Propanoate metabolism in Acinetobacter baumannii NIPH 410
Subsystem of AGORA2 Acinetobacter baumannii NIPH 410, a genome-scale metabolic model of Acinetobacter baumannii NIPH 410, version 2.01. It holds 8 reactions and 10 genes.

1. Acetoacetyl Coenzyme A:Acetate Coa-Transferase (AACOAT), EC 6.2.1.16
   Acetoacetate + ATP + CoA -> Acetoacetyl-CoA + AMP + Diphosphate  (cytosol)
   Genes: (F910_RS17140 or F910_RS22150) or ((F910_RS23160 or F910_RS17140 or F910_RS22150) and unknown gene)
   Rhea 16120; KEGG R01357; MetaNetX MNXR95136

2. Acetate Coenzyme A Ligase (ADP-Forming) (ACCOAL), EC 6.2.1.13
   ATP + CoA + Propionate -> ADP + phosphate + Propanoyl-CoA  (cytosol)
   Genes: F910_RS06435 and unknown gene
   MetaNetX MNXR95221

3. 2-Methylcitrate Synthase (MCITS), EC 2.3.3.5
   H2O + Oxaloacetate + Propanoyl-CoA -> 2-methylcitrate(3-) + CoA + H+  (cytosol)
   Genes: F910_RS23740
   Rhea 23783; KEGG R00931; MetaNetX MNXR101417

4. 2-methylcitrate dehydratase (MCITD), EC 4.2.1.79
   2-methylcitrate(3-) -> (Z)-but-2-ene-1,2,3-tricarboxylate + H2O  (cytosol)
   Genes: F910_RS23735
   MetaNetX MNXR33677

5. 2-Methylisocitrate Dehydratase (MICITDr), EC 4.2.1.99
   (Z)-but-2-ene-1,2,3-tricarboxylate + H2O <-> (2S,3R)-3-hydroxybutane-1,2,3-tricarboxylate  (cytosol)
   Genes: F910_RS13225
   MetaNetX MNXR3548

6. methylisocitrate lyase (MCITL2), EC 4.1.3.30
   (2S,3R)-3-hydroxybutane-1,2,3-tricarboxylate <-> Pyruvate + Succinate  (cytosol)
   Genes: F910_RS23745
   MetaNetX MNXR3442

7. Phosphate acetyltransferase (PTA2), EC 2.3.1.8
   phosphate + Propanoyl-CoA -> CoA + Propanoyl phosphate  (cytosol)
   Genes: F910_RS21745
   MetaNetX MNXR4501

8. Propionate kinase (PPAKr), EC 2.7.2.1
   ADP + Propanoyl phosphate <-> ATP + Propionate  (cytosol)
   Genes: F910_RS21740
   MetaNetX MNXR4375